KBase model GCF_000242635.2: Propanoate metabolism
Organism: Solitalea canadensis DSM 3403
8 reactions and 6 genes.
The model file names no subsystems; reactions are grouped by the subsystem or pathway that their identifiers have in BiGG, VMH, KEGG or MetaCyc, so a group may be only a fragment of its pathway.

reaction | equation | compartment | EC | gene rule | PMID
rxn00672_c0: (S)-methylmalonyl-CoA carboxy-lyase (propanoyl-CoA-forming) | H+ + D-methylmalonyl-CoA -> CO2 + Propionyl-CoA | cytosol | 4.1.1.41, 4.1.1.94, 7.2.4.3 | SOLCA_RS15000 | -
rxn04794_c0: propanoyl-CoA:formate C-propanoyltransferase | CoA + 2-Oxobutyrate <-> Formate + Propionyl-CoA | cytosol | 2.3.1.-, 2.3.1.54 | SOLCA_RS12580 | -
rxn00670_c0: propanoyl-CoA:phosphate propanoyltransferase | Phosphate + Propionyl-CoA <-> CoA + Propionyl phosphate | cytosol | 2.3.1.-, 2.3.1.222, 2.3.1.8 | SOLCA_RS05645 | -
rxn00985_c0: ATP:propanoate phosphotransferase | ATP + Propionate <-> ADP + Propionyl phosphate | cytosol | 2.7.2.1, 2.7.2.15 | SOLCA_RS05640 | -
rxn00669_c0: Propanoate:CoA ligase (ADP-forming) | ATP + CoA + Propionate <-> ADP + Phosphate + Propionyl-CoA | cytosol | 6.2.1.13 | SOLCA_RS14035 | -
rxn00748_c0: glycerone-phosphate phosphate-lyase (methylglyoxal-forming) | Glycerone-phosphate -> Phosphate + 2-Oxopropanal | cytosol | 4.2.3.3 | SOLCA_RS21775 | -
rxn00986_c0: ATP:propanoate adenylyltransferase | PPi + Propionyladenylate -> ATP + Propionate | cytosol | 6.2.1.1, 6.2.1.17 | SOLCA_RS14035 | -
rxn00675_c0: Propionyladenylate:CoA propionyltransferase | CoA + Propionyladenylate -> AMP + H+ + Propionyl-CoA | cytosol | 6.2.1.1, 6.2.1.17 | SOLCA_RS14035 | -

Genes: SOLCA_RS15000, SOLCA_RS12580, SOLCA_RS21775, SOLCA_RS05645, SOLCA_RS14035, SOLCA_RS05640